One subsystem of AGORA2 Escherichia coli DEC12E, a genome-scale metabolic model of Escherichia coli DEC12E, version 2.01: 5 reactions and 8 genes.

1. Propanoate:CoA ligase (AMP-forming) irreversible
   ATP + H+ + Propionate → Propinol adenylate + Diphosphate  (cytosol)
   Genes: BE06_RS24315 or WP_000078241.1

2. Propinol Adenylate:Coa Ligase (AMP-Forming) Ec:6.2.1.17 Ec:6.2.1.1
   Propinol adenylate + CoA ⇌ AMP + H+ + Propanoyl-CoA  (cytosol)
   Genes: BE06_RS24315 or WP_000078241.1

3. ATP:(R)-Glycerate 3-Phosphotransferase Ec:2.7.1.31
   ATP + D-glycerate → 3-Phospho-D-glycerate + ADP + H+  (cytosol)
   Genes: (WP_001298991.1 or BE06_RS01865) or (BE06_RS10115 or BE06_RS14915 or WP_000789751.1)

4. Isocitrate:NADP+ Oxidoreductase (Decarboxylating) Ec:1.1.1.42
   Isocitrate + NADP+ ⇌ oxalatosuccinate(3-) + H+ + NADPH  (cytosol)
   Genes: BE06_RS06095

5. Oxalosuccinate:NADP+ Oxidoreductase (Decarboxylating) Ec:1.1.1.42
   oxalatosuccinate(3-) + H+ → 2-Oxoglutarate + CO2  (cytosol)
   Genes: BE06_RS06095

Subsystem: Unassigned